ecKmarx_batch (ecModels, model): Tryptophan metabolism
Organism: an organism that the file does not name
12 reactions and 7 genes.

- (indol-3-yl)acetamide + H2O => ammonium + indole-3-acetate in the cytoplasm. Indole-3-acetamide amidohydrolase (EC 3.5.1.4), encoded by KLMA_50328 or amdS or amdS or amdS.
- melatonin + oxygen + reduced flavoprotein => 6-hydroxymelatonin + H2O + oxidized flavoprotein in the cytoplasm. substrate,reduced-flaboprotein:oxygen oxidoreductase (RH-hydroxylating or -epoxidizing) (EC 1.14.14.1), encoded by DIT2.
- melatonin + oxygen + reduced flavoprotein => 6-hydroxymelatonin + H2O + oxidized flavoprotein in the endoplasmic Reticulum. substrate,reduced-flaboprotein:oxygen oxidoreductase (RH-hydroxylating or -epoxidizing) (EC 1.14.14.1), encoded by DIT2.
- 2-oxoglutarate + 3-hydroxy-L-kynurenine => 4-(2-amino-3-hydroxyphenyl)-2,4-dioxobutanoate + L-glutamate in the cytoplasm. 3-Hydroxy-L-kynurenine:2-oxoglutarate aminotransferase (EC 2.6.1.7), encoded by BNA3.
- 4-(2-aminophenyl)-2,4-dioxobutanoate + L-glutamate => 2-oxoglutarate + H+ + L-kynurenine in the cytoplasm. L-Kynurenine:2-oxoglutarate aminotransferase (reversible) (EC 2.6.1.7), encoded by BNA3.
- 2-oxoglutarate + H+ + L-kynurenine => 4-(2-aminophenyl)-2,4-dioxobutanoate + L-glutamate in the cytoplasm. L-Kynurenine:2-oxoglutarate aminotransferase (EC 2.6.1.7), encoded by BNA3.
- indole-3-pyruvate + L-glutamate => 2-oxoglutarate + L-tryptophan in the cytoplasm. L-Tryptophan:2-oxoglutarate aminotransferase (reversible) (EC 2.6.1.27), encoded by ARO8 or ARO8.
- 2-oxoglutarate + L-tryptophan => indole-3-pyruvate + L-glutamate in the cytoplasm. L-Tryptophan:2-oxoglutarate aminotransferase (EC 2.6.1.27), encoded by ARO8 or ARO8.
- ATP + L-tryptophan + tRNA(Trp), cytoplasmic => AMP + diphosphate + Trp-tRNA(Trp) in the cytoplasm. L-Tryptophan -tRNA(Trp) ligase (AMP-forming) (EC 6.1.1.2), encoded by MSW1 or WRS1.
- 2-oxoglutarate + 3-hydroxy-L-kynurenine => 4-(2-amino-3-hydroxyphenyl)-2,4-dioxobutanoate + L-glutamate in the mitochondrion. 3-Hydroxy-L-kynurenine:2-oxoglutarate aminotransferase (EC 2.6.1.7), encoded by BNA3.
- 4-(2-aminophenyl)-2,4-dioxobutanoate + L-glutamate => 2-oxoglutarate + H+ + L-kynurenine in the mitochondrion. L-Kynurenine:2-oxoglutarate aminotransferase (reversible) (EC 2.6.1.7), encoded by BNA3.
- 2-oxoglutarate + H+ + L-kynurenine => 4-(2-aminophenyl)-2,4-dioxobutanoate + L-glutamate in the mitochondrion. L-Kynurenine:2-oxoglutarate aminotransferase (EC 2.6.1.7), encoded by BNA3.

Genes: BNA3, KLMA_50328, amdS, ARO8, MSW1, WRS1, DIT2